One subsystem of AGORA2 Helicobacter pylori GAM201Ai, a genome-scale metabolic model of Helicobacter pylori GAM201Ai, version 2.01: 13 reactions and 7 genes.
Reactions are grouped by the subsystem they have in other AGORA2 strains.

1. (S)-2-Aceto-2-hydroxybutanoate isomerase, EC 1.1.1.86, 5.4.99.3
   (S)-2-Aceto-2-hydroxybutanoate ⇌ (R)-3-Hydroxy-3-methyl-2-oxopentanoate  (cytoplasm)
   Genes: HMPREF1403_RS02705 or WP_001933587.1 or HMPREF1403_RS02705 or WP_001933587.1
   MetaNetX MNXR76597

2. (R)-2,3-Dihydroxy-3-methylpentanoate:NADP+ oxidoreductase, EC 1.1.1.86
   (R)-2,3-Dihydroxy-3-methylpentanoate + Nicotinamide adenine dinucleotide phosphate ⇌ (R)-3-Hydroxy-3-methyl-2-oxopentanoate + proton + Nicotinamide adenine dinucleotide phosphate - reduced  (cytoplasm)
   Genes: HMPREF1403_RS02705 or WP_001933587.1 or WP_001933587.1 or HMPREF1403_RS02705
   MetaNetX MNXR83171

3. Isoleucine Transaminase, EC 2.6.1.42
   2-Oxoglutarate + L-isoleucine ⇌ 3-methyl-2-oxopentanoate + L-glutamate  (cytoplasm)
   Genes: 1159031.3.327_18.peg
   Rhea 24804; KEGG R02199; MetaNetX MNXR96228

4. 2-oxoisovalerate dehydrogenase (acylating; 3-methyl-2-oxopentanoate), EC 1.2.1.25
   3-methyl-2-oxopentanoate + Coenzyme A + Nicotinamide adenine dinucleotide → 2-methylbutanoyl-CoA(4-) + Carbon dioxide + Nicotinamide adenine dinucleotide - reduced  (cytoplasm)
   MetaNetX MNXR79602

5. Leucine Transaminase, EC 2.6.1.42, 2.6.1.6, 2.6.1.67
   2-Oxoglutarate + L-leucine ⇌ 4-methyl-2-oxopentanoate + L-glutamate  (cytoplasm)
   Genes: 1159031.3.327_18.peg
   Rhea 18324; KEGG R01090; MetaNetX MNXR96229

6. 2-oxoisovalerate dehydrogenase (acylating; 4-methyl-2-oxopentaoate), EC 1.2.1.25
   4-methyl-2-oxopentanoate + Coenzyme A + Nicotinamide adenine dinucleotide ⇌ Carbon dioxide + Isovaleryl-CoA + Nicotinamide adenine dinucleotide - reduced  (cytoplasm)
   MetaNetX MNXR3955

7. Valine Transaminase, EC 2.6.1.42, 2.6.1.6
   2-Oxoglutarate + L-valine ⇌ 3-methyl-2-oxobutanoate + L-glutamate  (cytoplasm)
   Genes: 1159031.3.327_18.peg
   KEGG R01214; MetaNetX MNXR96230

8. ketol-acid reductoisomerase (2,3-dihydroxy-3-methylbutanoate), EC 1.1.1.86
   (R)-2,3-Dihydroxy-3-methylbutanoate + Nicotinamide adenine dinucleotide phosphate ⇌ (S)-2-Acetolactate + proton + Nicotinamide adenine dinucleotide phosphate - reduced  (cytoplasm)
   Genes: 1159031.3.505.peg
   MetaNetX MNXR69294

9. (S)-2-Acetolactate isomerase, EC 5.4.99.3, 1.1.1.86
   (S)-2-Acetolactate ⇌ 2-Oxo-3-hydroxyisovalerate  (cytoplasm)
   Genes: 1159031.3.505.peg
   MetaNetX MNXR74397

10. ketol-acid reductoisomerase (2,3-dihydroxy-3-methylbutanoate), EC 1.1.1.86
   (R)-2,3-Dihydroxy-3-methylbutanoate + Nicotinamide adenine dinucleotide phosphate ⇌ 2-Oxo-3-hydroxyisovalerate + proton + Nicotinamide adenine dinucleotide phosphate - reduced  (cytoplasm)
   Genes: 1159031.3.505.peg
   MetaNetX MNXR74267

11. ketol-acid reductoisomerase (2-Acetolactate), EC 1.1.1.86
   (S)-2-Aceto-2-hydroxybutanoate + proton + Nicotinamide adenine dinucleotide phosphate - reduced ⇌ (R)-2,3-Dihydroxy-3-methylpentanoate + Nicotinamide adenine dinucleotide phosphate  (cytoplasm)
   Genes: 1159031.3.505.peg

12. 2-Methylacetyl-CoA thiolase, EC 2.3.1.16
   2-methylacetoacetyl-CoA(4-) + Coenzyme A → Acetyl-CoA + Propanoyl-CoA  (cytoplasm)
   Genes: HMPREF1403_RS05595
   MetaNetX MNXR342

13. 3-oxoacid CoA-transferase (Succinyl-CoA: acetoacetate), EC 2.8.3.5
   Acetoacetate + Succinyl-CoA ⇌ Acetoacetyl-CoA + Succinate  (cytoplasm)
   Genes: HMPREF1403_RS05605 or HMPREF1403_RS05600
   MetaNetX MNXR3946

Subsystem: Valine, leucine, and isoleucine metabolism